Tryptophan metabolism in Klebsiella pneumoniae UHKPC48
Subsystem of AGORA2 Klebsiella pneumoniae UHKPC48, a genome-scale metabolic model of Klebsiella pneumoniae UHKPC48, version 2.01. It holds 16 reactions and 34 genes.
Reactions are grouped by the subsystem they have in other AGORA2 strains.

reaction | equation | compartment | EC | gene rule | PMID
5HLTDL: 5-Hydroxy-L-Tryptophan Decarboxy-Lyase | 5-hydroxy-L-tryptophan + H+ => CO2 + Serotonin | cytoplasm | 4.1.1.28 | WP_004151857.1 or HK51_RS24250 | -
5HXKYNDCL: 5-Hydroxykynurenamine Decarboxy-Lyase | 5-hydroxykynurenine + H+ => 5-Hydroxykynurenamine + CO2 | cytoplasm | 4.1.1.28 | WP_004151857.1 or HK51_RS24250 | -
ACACT1r: Acetyl Coenzyme A C-Acetyltransferase | 2 Acetyl-CoA <=> Acetoacetyl-CoA + CoA | cytoplasm | 2.3.1.9 | HK51_RS18530 or HK51_RS05915 or HK51_RS09610 or WP_004151639.1 or HK51_RS15320 or HK51_RS06980 or HK51_RS06980 or HK51_RS15320 or WP_004152058.1 or HK51_RS09610 or HK51_RS15400 or HK51_RS18530 or WP_004151182.1 or WP_004151578.1 or WP_002913358.1 or WP_004151558.1 or HK51_RS05915 or WP_002916052.1 | -
ANS: anthranilate synthase | chorismate + L-glutamine => anthranilate + L-glutamate + H+ + Pyruvate | cytoplasm | 4.1.3.27 | 1284801.3.3724_2_5.peg or 1284801.3.3725_1.peg | -
ANPRT: anthranilate phosphoribosyltransferase | anthranilate + 5-Phospho-alpha-D-ribose 1-diphosphate => Diphosphate + N-(5-Phospho-D-ribosyl)anthranilate | cytoplasm | 2.4.2.18 | 1284801.3.3724_2_5.peg | -
PRAI: phosphoribosylanthranilate isomerase | N-(5-Phospho-D-ribosyl)anthranilate <=> 1-(2-Carboxyphenylamino)-1-deoxy-D-ribulose 5-phosphate | cytoplasm | 5.3.1.24 | 1284801.3.3723_9_6.peg | -
IGPS: indole-3-glycerol-phosphate synthase | 1-(2-Carboxyphenylamino)-1-deoxy-D-ribulose 5-phosphate + H+ => C-(3-Indolyl)-glycerol 3-phosphate + CO2 + H2O | cytoplasm | 4.1.1.48 | 1284801.3.3723_9_6.peg | -
TRPS1: tryptophan synthase (indoleglycerol phosphate) | C-(3-Indolyl)-glycerol 3-phosphate + L-serine => Glyceraldehyde 3-phosphate + H2O + L-tryptophan | cytoplasm | 4.2.1.20 | 1284801.3.3721_10.peg or 1284801.3.3722_11.peg | -
TRPS3r: (1S,2R)-1-C-(indol-3-yl)glycerol 3-phosphate | C-(3-Indolyl)-glycerol 3-phosphate <=> Glyceraldehyde 3-phosphate + Indole | cytoplasm | 4.2.1.20 | (HK51_RS08700 and HK51_RS08695) or HK51_RS05760 | -
TRPS2: tryptophan synthase (indole) | Indole + L-serine => H2O + L-tryptophan | cytoplasm | 4.2.1.122, 4.2.1.20 | (HK51_RS08700 and HK51_RS08695) or HK51_RS05760 | -
LTDCL: L-Tryptophan Decarboxy-Lyase | H+ + L-tryptophan => CO2 + Tryptamine | cytoplasm | 4.1.1.28 | HK51_RS24250 or WP_004151857.1 | -
ANS2: anthranilate synthase 2 | chorismate + Ammonium => anthranilate + H2O + H+ + Pyruvate | cytoplasm | 4.1.3.27 | HK51_RS08680 and HK51_RS08685 | -
FEDHPNTOR: 5-(2-Formylethyl)-4,6-dihydroxypicolinate: NADP+ Oxidoreductase | 5-(beta-Formylethyl)-4,6-dihydroxypicolinate + H2O + NADP+ <=> 5-(beta-Carboxyethyl)-4,6-dihydroxypicolinate + 2 H+ + NADPH | cytoplasm | - | HK51_RS22785 or HK51_RS21935 or WP_002920570.1 or WP_002913227.1 or WP_002905425.1 | -
FEDHPOR: 5-(2-Formylethyl)-4,6-dihydroxypicolinate: NAD+ Oxidoreductase | 5-(beta-Formylethyl)-4,6-dihydroxypicolinate + H2O + NAD+ <=> 5-(beta-Carboxyethyl)-4,6-dihydroxypicolinate + 2 H+ + NADH | cytoplasm | - | WP_002920570.1 or WP_002913227.1 or HK51_RS21935 or HK51_RS22785 or WP_002905425.1 | -
HMR_4227: Catalase | 2 3-hydroxyanthranilate + 4 O2 => Cinnavalininate + 2 Hydrogen peroxide + 4 H+ + 2 superoxide | cytoplasm | 1.11.1.6 | HK51_RS20745 or HK51_RS16760 | -
PCLAD: Picolinic Acid Decarboxylase | cis,cis-2-amino-3-(3-oxoprop-1-enyl)but-2-enedioate + H+ => 2-aminomuconate 6-semialdehyde(1-) + CO2 | cytoplasm | 4.1.1.45 | WP_002920331.1 or WP_002910719.1 | -